AGORA2 Staphylococcus epidermidis VCU126: Vitamin B12 metabolism
Organism: Staphylococcus epidermidis VCU126
11 reactions and 7 genes.

1. Cobinamide adenyltransferase (CBIAT), EC 2.5.1.17
   ATP + Cobinamide + proton ⇌ Adenosyl cobinamide + triphosphate(5-)  (cytosol)

2. Adenosyl cobinamide kinase (ADOCBIK), EC 2.7.1.156
   Adenosyl cobinamide + ATP → Adenosyl cobinamide phosphate + ADP + proton  (cytosol)
   Genes: EQW00_RS03080 or SEVCU126_RS08850

3. Adenosyl cobinamide phosphate guanyltransferase (ACBIPGT), EC 2.7.1.156
   Adenosyl cobinamide phosphate + GTP + proton → Adenosine-GDP-cobinamide + Diphosphate  (cytosol)

4. Adenosylcobalamin 5-phosphate synthase (ADOCBLS), EC 3.1.3.73
   Adenosine-GDP-cobinamide + N1-(alpha-D-ribosyl)-5,6-dimethylbenzimidazole → Adenosylcobalamin + GMP + proton  (cytosol)

5. Adenosyl cobinamide kinase (GTP) (ADOCBIK2), EC 2.7.1.156
   Adenosyl cobinamide + GTP → Adenosyl cobinamide phosphate + GDP + proton  (cytosol)
   Genes: EQW00_RS03080 or SEVCU126_RS08850

6. Oxygen Independent coproporphyrinogen-III oxidase (CPPPGO2), EC 1.3.99.22
   2 S-Adenosyl-L-methionine + Coproporphyrinogen III → 2 Carbon dioxide + 2 5-Deoxyadenosine + 2 L-methionine + Protoporphyrinogen IX  (cytosol)

7. alpha-ribazole 5-phosphate phosphatase (RZ5PP), EC 3.1.3.-
   N1-(5-Phospho-alpha-D-ribosyl)-5,6-dimethylbenzimidazole + Water → hydrogenphosphate + N1-(alpha-D-ribosyl)-5,6-dimethylbenzimidazole  (cytosol)

8. S adenosyl L methionine uroporphyrinogen III C methyltransferase (UPP3MT3)
   S-Adenosyl-L-methionine + Uroporphyrinogen III ⇌ S-Adenosyl-L-homocysteine + proton + Precorrin 1  (cytosol)
   Genes: SEVCU126_RS09120 or SEVCU126_RS08310

9. S adenosyl L methionine precorrin 1 C methyltransferase (P1CM)
   S-Adenosyl-L-methionine + Precorrin 1 ⇌ S-Adenosyl-L-homocysteine + dihydrosirohydrochlorin  (cytosol)
   Genes: SEVCU126_RS08310 or SEVCU126_RS09120

10. sirohydrochlorin dehydrogenase (NAD) (SHCHD2), EC 1.3.1.76, 2.1.1.107
   dihydrosirohydrochlorin + Nicotinamide adenine dinucleotide → proton + Nicotinamide adenine dinucleotide - reduced + sirohydrochlorin  (cytosol)
   Genes: 904342.3.411_2.peg or 904342.3.575_1.peg or 904342.3.576_2.peg

11. sirohydrochlorin ferrochelatase (SHCHF), EC 2.1.1.107, 1.3.1.76, 4.99.1.4
   Fe2+ + sirohydrochlorin → 3 proton + Siroheme  (cytosol)